A KEGG organism pathway
Organism: Burkholderia sp. FERM BP-3421 (Prokaryotes > Bacteria > Betaproteobacteria > Burkholderia)
The steps and any description are KEGG's general ones. This genome's genes are matched to them by orthology.
Only part of this genome's gene assignments is listed here.

[Reactions]
* 3-[(3aS,4S,5R,7aS)-5-Hydroxy-7a-methyl-1-oxooctahydro-1H-inden-4-yl]-3-oxopropanoyl-CoA => Acetyl-CoA + (3aS,4S,5R,7aS)-5-Hydroxy-7a-methyl-1-oxooctahydro-1H-indene-4-carboxyl-CoA. 3-[(3aS,4S,5R,7aS)-5-Hydroxy-7a-methyl-1-oxooctahydro-1H-inden-4-yl]-3-oxopropanoyl-CoA + CoA <=> (3aS,4S,5R,7aS)-5-Hydroxy-7a-methyl-1-oxooctahydro-1H-indene-4-carboxyl-CoA + Acetyl-CoA (R13479, EC 2.3.1.16). Catalysed by acetyl-CoA acyltransferase: Bsp3421_002154, Bsp3421_004012.
* 9-Carboxy-6-methyl-3,7-dioxononanoyl-CoA => Acetyl-CoA + 7-Carboxy-4-methyl-5-oxoheptanoyl-CoA. 9-Carboxy-6-methyl-3,7-dioxononanoyl-CoA + CoA <=> 7-Carboxy-4-methyl-5-oxoheptanoyl-CoA + Acetyl-CoA (R13483, EC 2.3.1.16). Catalysed by acetyl-CoA acyltransferase: Bsp3421_002154, Bsp3421_004012.
* (25R)-3-Oxocholest-4-en-26-oyl-CoA <=> (25S)-3-Oxocholest-4-en-26-oyl-CoA (R13462, EC 5.1.99.4). Catalysed by alpha-methylacyl-CoA racemase: Bsp3421_001112.
* 2-Hydroxy-cis-hex-2,4-dienoate => 4-Hydroxy-2-oxohexanoic acid. 2-Hydroxy-cis-hex-2,4-dienoate + H2O <=> 4-Hydroxy-2-oxohexanoic acid (R05864, EC 4.2.1.132). Catalysed by 2-oxopent-4-enoate/cis-2-oxohex-4-enoate hydratase: dmpE (Bsp3421_002160).
* 4-Hydroxy-2-oxohexanoic acid => Pyruvate + Propanal. Propanal + Pyruvate <=> 4-Hydroxy-2-oxohexanoic acid (R05298, EC 4.1.3.43). Catalysed by 4-hydroxy-2-oxovalerate/4-hydroxy-2-oxohexanoate aldolase: dmpG (Bsp3421_002158).
* 3,24-Dioxocholest-4-en-26-oyl-CoA => Propanoyl-CoA + 3-Oxochol-4-en-24-oyl-CoA. 3,24-Dioxocholest-4-en-26-oyl-CoA + CoA <=> 3-Oxochol-4-en-24-oyl-CoA + Propanoyl-CoA (R13467, EC 2.3.1.16). Catalysed by acetyl-CoA acyltransferase: Bsp3421_002154, Bsp3421_004012.
* 3,22-Dioxochol-4-en-24-oyl-CoA => Acetyl-CoA + 3-Oxopregnene-20-carboxyl-CoA. 3,22-Dioxochol-4-en-24-oyl-CoA + CoA <=> 3-Oxopregnene-20-carboxyl-CoA + Acetyl-CoA (R13471, EC 2.3.1.16). Catalysed by acetyl-CoA acyltransferase: Bsp3421_002154, Bsp3421_004012.

The pathway described above: Steroid degradation - Burkholderia sp. FERM BP-3421
KEGG pathway burf00984
Class: Metabolism > Xenobiotics biodegradation and metabolism
